Cardiolipin Biosynthesis CL(22:5(7Z,10Z,13Z,16Z,19Z)/22:5(7Z,10Z,13Z,16Z,19Z)/20:3(11Z,14Z,17Z)/20:2(11Z,14Z)) (SMP0342293)

Organism: Mus musculus
Category: Metabolite Pathway / Metabolic

Reactions among these elements:
1. Dihydroxyacetone phosphate + NADH => Glycerol 3-phosphate + NAD; enzyme: Glycerol-3-phosphate dehydrogenase [NAD(+)], cytoplasmic (Gpd1)
2. Clupanodonoyl-CoA + Glycerol 3-phosphate => Coenzyme A + LysoPA(22:5(7Z,10Z,13Z,16Z,19Z)/0:0); enzyme: Glycerol-3-phosphate acyltransferase (Gpam)
3. LysoPA(22:5(7Z,10Z,13Z,16Z,19Z)/0:0) + Clupanodonoyl-CoA => PA(22:5(7Z,10Z,13Z,16Z,19Z)/22:5(7Z,10Z,13Z,16Z,19Z)) + Coenzyme A; enzyme: 1-Acyl-sn-glycerol-3-phosphate acyltransferase epsilon (Agpat5)
4. Cytidine triphosphate + PA(22:5(7Z,10Z,13Z,16Z,19Z)/22:5(7Z,10Z,13Z,16Z,19Z)) => Pyrophosphate + CDP-DG(22:5(7Z,10Z,13Z,16Z,19Z)/22:5(7Z,10Z,13Z,16Z,19Z)); enzyme: Phosphatidate cytidylyltransferase 2 (Cds2)
5. CDP-DG(22:5(7Z,10Z,13Z,16Z,19Z)/22:5(7Z,10Z,13Z,16Z,19Z)) + Glycerol 3-phosphate => PGP(22:5(7Z,10Z,13Z,16Z,19Z)/22:5(7Z,10Z,13Z,16Z,19Z)) + Cytidine monophosphate; enzyme: CDP-diacylglycerol--glycerol-3-phosphate 3-phosphatidyltransferase, mitochondrial (Pgs1)

Proteins:
Glycerol-3-phosphate dehydrogenase [NAD(+)], cytoplasmic (Gpd1, P13707); Glycerol-3-phosphate dehydrogenase [NAD(+)], cytoplasmic (Gpd1, Q5DTS5); 1-Acyl-sn-glycerol-3-phosphate acyltransferase epsilon (Agpat5, Q9D1E8); 1-acyl-sn-glycerol-3-phosphate acyltransferase epsilon (Agpat5, Q8CGN6); Phosphatidate cytidylyltransferase 2 (Cds2, Q99L43); Phosphatidate cytidylyltransferase 2 (Cds2, Q6NSU1); CDP-diacylglycerol--glycerol-3-phosphate 3-phosphatidyltransferase, mitochondrial (Pgs1, Q8BHF7); CDP-diacylglycerol--glycerol-3-phosphate 3-phosphatidyltransferase, mitochondrial (Pgs1, Q8R4R7); Phosphatidylglycerophosphatase and protein-tyrosine phosphatase 1 (Ptpmt1, Q66GT5); Phosphatidylglycerophosphatase and protein-tyrosine phosphatase 1 (Ptpmt1, Q9D622); Glycerol-3-phosphate acyltransferase; Cardiolipin synthase

Genes in the diagram:
Gpam, Crls1

Metabolites:
CDP-DG(22:5(7Z,10Z,13Z,16Z,19Z)/22:5(7Z,10Z,13Z,16Z,19Z)); Clupanodonoyl-CoA; Coenzyme A; Cytidine monophosphate; Cytidine triphosphate; Dihydroxyacetone phosphate; Glycerol 3-phosphate; Hydrogen Ion; LysoPA(22:5(7Z,10Z,13Z,16Z,19Z)/0:0); NAD; NADH; PA(22:5(7Z,10Z,13Z,16Z,19Z)/22:5(7Z,10Z,13Z,16Z,19Z)); PG(16:0/16:0); PGP(22:5(7Z,10Z,13Z,16Z,19Z)/22:5(7Z,10Z,13Z,16Z,19Z)); Phosphate; Pyrophosphate; Water

Summary:
Cardiolipin (CL) is an important component of the inner mitochondrial membrane where it constitutes about 20% of the total lipid composition. It is essential for the optimal function of numerous enzymes that are involved in mitochondrial energy metabolism (Wikipedia). Cardiolipin biosynthesis occurs mainly in the mitochondria, but there also exists an alternative synthesis route for CDP-diacylglycerol that takes place in the endoplasmic reticulum. This second route may supplement this pathway. All membrane-localized enzymes are coloured dark green in the image. First, dihydroxyacetone phosphate (or glycerone phosphate) from glycolysis is used by the cytosolic enzyme glycerol-3-phosphate dehydrogenase [NAD(+)] to synthesize sn-glycerol 3-phosphate. Second, the mitochondrial outer membrane enzyme glycerol-3-phosphate acyltransferase esterifies an acyl-group to the sn-1 position of sn-glycerol 3-phosphate to form 1-acyl-sn-glycerol 3-phosphate (lysophosphatidic acid or LPA). Third, the enzyme 1-acyl-sn-glycerol-3-phosphate acyltransferase converts LPA into phosphatidic acid (PA or 1,2-diacyl-sn-glycerol 3-phosphate) by esterifying an acyl-group to the sn-2 position of the glycerol backbone. PA is then transferred to the inner mitochondrial membrane to continue cardiolipin synthesis. Fourth, magnesium-dependent phosphatidate cytidylyltransferase catalyzes the conversion of PA into CDP-diacylglycerol. Fifth, CDP-diacylglycerol--glycerol-3-phosphate 3-phosphatidyltransferase synthesizes phosphatidylglycerophosphate (PGP). Sixth, phosphatidylglycerophosphatase and protein-tyrosine phosphatase dephosphorylates PGP to form phosphatidylglycerol (PG). Last, cardiolipin synthase catalyzes the synthesis of cardiolipin by transferring a phosphatidyl group from a second CDP-diacylglycerol to PG. It requires a divalent metal cation cofactor.

References:
PMID 3027100, PMID 3755721, PMID 3015943, PMID 1721057, PMID 16682971, PMID 16141072